747.973 (emmamglass/PATHGENN): Pantothenate and CoA biosynthesis
Organism: Pasteurella multocida
12 reactions and 13 genes.
The model file names no subsystems; reactions are grouped by the subsystem or pathway that their identifiers have in BiGG, VMH, KEGG or MetaCyc, so a group may be only a fragment of its pathway.
Identifiers like apag:EIA51_08545 are KEGG genes, often of other species, which seem to stand in for this genome's matching genes.

1. Acetolactate Synthase, EC 2.2.1.6
   2 Pyruvate + H+ → ALCTT + CO2  (cytosol)
   Genes: pdag:4362423_01664 or pdag:4362423_01064 or pdag:4362423_01063 or pdag:4362423_01663

2. 2,3-Dihydroxy-3-Methylbutanoate:Nadp+ Oxidoreductase (Isomerizing), EC 1.1.1.86
   NADPH + H+ + ALCTT ⇌ 2,3-Dihydroxy-isovalerate + NADP  (cytosol)
   Genes: pdag:4362423_01604

3. 2,3-Dihydroxy-3-methylbutanoate hydro-lyase, EC 4.2.1.9
   2,3-Dihydroxy-isovalerate → H2O + 3-Methyl-2-oxobutanoate  (cytosol)
   Genes: pdag:4362423_01667

4. CoA:apo-[acyl-carrier-protein] pantetheinephosphotransferase, EC 2.7.8.-, 2.7.8.7
   apo-ACP + CoA ⇌ Adenosine 3-5-bisphosphate + ACP  (cytosol)
   Genes: pdag:4362423_00220

5. ATP:pantothenate 4'-phosphotransferase, EC 2.7.1.33, 2.7.1.34
   Pantetheine + ATP ⇌ Phosphopantetheine + ADP + H+  (cytosol)
   Genes: pdag:4362423_01653

6. Dephospho-CoA nucleotidohydrolase, EC 3.6.1.9
   Dephospho-CoA + H2O ⇌ Phosphopantetheine + AMP + 2 H+  (cytosol)
   Genes: pdag:4362423_01603

7. Pantetheine-Phosphate Adenylyltransferase, EC 2.7.7.3
   ATP + Phosphopantetheine → PPi + Dephospho-CoA  (cytosol)
   Genes: pdag:4362423_01453

8. Dephospho-Coa Kinase, EC 2.7.1.24
   ATP + Dephospho-CoA → ADP + CoA + H+  (cytosol)
   Genes: apag:EIA51_08545 or pdag:4362423_00382

9. ATP:pantothenate 4'-phosphotransferase, EC 2.7.1.33
   PAN + ATP ⇌ 4-phosphopantothenate + ADP + H+  (cytosol)
   Genes: pdag:4362423_01653

10. (R)-4'-Phosphopantothenate:L-Cysteine Ligase, EC 6.3.2.5
   4-phosphopantothenate + CTP + L-Cysteine → PPi + CMP + 2 H+ + (R)-4'-Phosphopantothenoyl-L-cysteine  (cytosol)
   Genes: pdag:4362423_00009

11. ATP:pantothenate 4'-phosphotransferase, EC 2.7.1.33
   N-Pantothenoylcysteine + ATP ⇌ (R)-4'-Phosphopantothenoyl-L-cysteine + ADP + H+  (cytosol)
   Genes: pdag:4362423_01653

12. N-[(R)-4'-Phosphopantothenoyl]-L-cysteine carboxy-lyase, EC 4.1.1.36
   (R)-4'-Phosphopantothenoyl-L-cysteine + H+ → CO2 + Phosphopantetheine  (cytosol)
   Genes: pdag:4362423_00009